# Biosynthesis of secondary metabolites - Neomoorella carbonis (part 2 of 2)
KEGG pathway ncj01110
Organism: Neomoorella carbonis (Prokaryotes > Bacteria > Clostridia > Neomoorella)
Projected from a reference pathway through KEGG orthologs, so not all of it need apply to this organism.
Only part of this genome's gene assignments is listed here.

Further reactions:
L-Methionine <=> S-Adenosyl-L-methionine. Orthophosphate + Diphosphate + S-Adenosyl-L-methionine <=> ATP + L-Methionine + H2O (R00177, EC 2.5.1.6). Catalysed by S-adenosylmethionine synthetase: metK (MCACP_09370).
ADP-glucose <=> Amylose. ADP-glucose + Amylose <=> ADP + Amylose (R02421, EC 2.4.1.21). Catalysed by starch synthase: glgA (MCACP_21160).
Amylose <=> Starch (R02110, EC 2.4.1.18). Catalysed by 1,4-alpha-glucan branching enzyme: MCACP_20990.
L-Arogenate <=> L-Phenylalanine. L-Arogenate <=> L-Phenylalanine + H2O + CO2 (R00691, EC 4.2.1.51). Catalysed by prephenate dehydratase: pheA.
trans,trans-Farnesyl diphosphate <=> di-trans,poly-cis-Undecaprenyl diphosphate. trans,trans-Farnesyl diphosphate + 8 Isopentenyl diphosphate <=> di-trans,poly-cis-Undecaprenyl diphosphate + 8 Diphosphate (R06447, EC 2.5.1.31). Catalysed by undecaprenyl diphosphate synthase: uppS (MCACP_11650).
trans,trans-Farnesyl diphosphate <=> all-trans-Heptaprenyl diphosphate. trans,trans-Farnesyl diphosphate + 4 Isopentenyl diphosphate <=> all-trans-Heptaprenyl diphosphate + 4 Diphosphate (R09247, EC 2.5.1.30). Catalysed by heptaprenyl diphosphate synthase component 2: hepT_2 (MCACP_14510).
Acyl-carrier protein + Malonyl-CoA <=> Malonyl-[acyl-carrier protein]. Malonyl-CoA + Acyl-carrier protein <=> CoA + Malonyl-[acyl-carrier protein] (R01626, EC 2.3.1.39). Catalysed by [acyl-carrier-protein] S-malonyltransferase: fabD (MCACP_09930).
Acetyl-CoA <=> Malonyl-CoA. ATP + Acetyl-CoA + HCO3- <=> ADP + Orthophosphate + Malonyl-CoA (R00742, EC 6.4.1.2). Catalysed by acetyl-CoA carboxylase, biotin carboxylase subunit: accC (MCACP_16760).
Acetate <=> Acetyl-CoA. ATP + Acetate + CoA <=> AMP + Diphosphate + Acetyl-CoA (R00235, EC 6.2.1.1). Catalysed by acetyl-CoA synthetase: acsA (MCACP_24360).
Malonyl-CoA <=> Dodecanoyl-[acyl-carrier protein]. Malonyl-CoA + Acetyl-CoA <=> Dodecanoyl-[acyl-carrier protein] (R11671). Catalysed by 3-oxoacyl-[acyl-carrier protein] reductase: fabG_1 (MCACP_06990), fabG_2 (MCACP_09940); [acyl-carrier-protein] S-malonyltransferase: fabD.
L-Aspartate <=> Oxaloacetate. L-Aspartate + 2-Oxoglutarate <=> Oxaloacetate + L-Glutamate (R00355, EC 2.6.1.1). Catalysed by aspartate aminotransferase: MCACP_16380.
Oxaloacetate <=> Phosphoenolpyruvate. ATP + Oxaloacetate <=> ADP + Phosphoenolpyruvate + CO2 (R00341, EC 4.1.1.49). Catalysed by phosphoenolpyruvate carboxykinase (ATP): pckA (MCACP_20870).
Heptaprenylglycerol <=> Diacetylheptaprenylglycerol. Heptaprenylglycerol + 2 Acetyl-CoA <=> Diacetylheptaprenylglycerol + 2 CoA (R12701, EC 2.3.1.-). Catalysed by heptaprenylglycerol acetyltransferase: dapH (MCACP_02740).
Pyruvate <=> Phosphoenolpyruvate. ATP + Pyruvate <=> ADP + Phosphoenolpyruvate (R00200, EC 2.7.1.40). Catalysed by pyruvate kinase: pyk (MCACP_20640).
Pyruvate <=> Acetyl-CoA. Pyruvate + CoA + NAD+ <=> Acetyl-CoA + CO2 + NADH + H+ (R00209, EC 1.2.1.104). Catalysed by dihydrolipoyl dehydrogenase: lpdG.
Pyruvate <=> Acetyl-CoA. 2 Reduced ferredoxin + Acetyl-CoA + CO2 + 2 H+ <=> 2 Oxidized ferredoxin + Pyruvate + CoA (R01196, EC 1.2.7.1, 1.2.7.11). Catalysed by pyruvate ferredoxin oxidoreductase alpha subunit: MCACP_21070, porA (MCACP_26210); pyruvate ferredoxin oxidoreductase beta subunit: MCACP_21060, MCACP_26200; pyruvate ferredoxin oxidoreductase delta subunit: MCACP_21080, MCACP_26220; pyruvate ferredoxin oxidoreductase gamma subunit: padE (MCACP_21090); 2-oxoglutarate/2-oxoacid ferredoxin oxidoreductase subunit alpha: korA (MCACP_00520); 2-oxoglutarate/2-oxoacid ferredoxin oxidoreductase subunit beta: korB (MCACP_00530); 2-oxoisovalerate/pyruvate ferredoxin oxidoreductase gamma subunit: porC_2 (MCACP_26190); pyruvate-ferredoxin/flavodoxin oxidoreductase: MCACP_00910.
4-Coumarate <=> 4-Hydroxystyrene. 4-Coumarate <=> 4-Hydroxystyrene + CO2 (R02952, EC 4.1.1.102). Catalysed by flavin prenyltransferase: ecdB.
L-Tyrosine <=> 3-(4-Hydroxyphenyl)pyruvate. L-Tyrosine + 2-Oxoglutarate <=> 3-(4-Hydroxyphenyl)pyruvate + L-Glutamate (R00734, EC 2.6.1.1, 2.6.1.9). Catalysed by aspartate aminotransferase: MCACP_16380; histidinol-phosphate aminotransferase: hisC.
Dimethylallyl diphosphate <=> tRNA containing 6-isopentenyladenosine. Dimethylallyl diphosphate + tRNA adenine <=> Diphosphate + tRNA containing 6-isopentenyladenosine (R01122, EC 2.5.1.75). Catalysed by tRNA dimethylallyltransferase: miaA (MCACP_12850).
Dimethylallyl diphosphate <=> 1-Hydroxy-2-methyl-2-butenyl 4-diphosphate. Dimethylallyl diphosphate + 2 Oxidized ferredoxin + H2O <=> 1-Hydroxy-2-methyl-2-butenyl 4-diphosphate + 2 Reduced ferredoxin + 2 H+ (R08210, EC 1.17.7.4). Catalysed by 4-hydroxy-3-methylbut-2-en-1-yl diphosphate reductase: ispH.
Chorismate <=> 3-[(1-Carboxyvinyl)oxy]benzoate. Chorismate <=> 3-[(1-Carboxyvinyl)oxy]benzoate + H2O (R10666, EC 4.2.1.151). Catalysed by chorismate dehydratase: mqnA (MCACP_07310).
3-[(1-Carboxyvinyl)oxy]benzoate <=> 6-Amino-6-deoxyfutalosine. S-Adenosyl-L-methionine + 3-[(1-Carboxyvinyl)oxy]benzoate + H2O <=> 6-Amino-6-deoxyfutalosine + L-Methionine + HCO3- (R10667, EC 2.5.1.120). Catalysed by aminodeoxyfutalosine synthase: mqnE (MCACP_07320).
Dehypoxanthine futalosine <=> Cyclic dehypoxanthine futalosine. Dehypoxanthine futalosine + S-Adenosyl-L-methionine <=> Cyclic dehypoxanthine futalosine + 5'-Deoxyadenosine + L-Methionine (R08588, EC 1.21.98.1). Catalysed by cyclic dehypoxanthinyl futalosine synthase: mqnC (MCACP_07300).
Menaquinone <=> Menaquinol. Menaquinone + H+ + NADH <=> Menaquinol + NAD+ (R02964, EC 1.6.5.2). Catalysed by NAD(P)H dehydrogenase (quinone): pnpB_2 (MCACP_22740).
Phylloquinol <=> Phylloquinone. Phylloquinone + NADH + H+ <=> Phylloquinol + NAD+ (R03816, EC 1.6.5.2). Catalysed by NAD(P)H dehydrogenase (quinone): pnpB_2.
(R)-2-Hydroxybutane-1,2,4-tricarboxylate <=> (Z)-But-1-ene-1,2,4-tricarboxylate. (R)-2-Hydroxybutane-1,2,4-tricarboxylate <=> (Z)-But-1-ene-1,2,4-tricarboxylate + H2O (R03444, EC 4.2.1.114). Catalysed by methanogen homoaconitase large subunit: hacA (MCACP_26180).
2-Oxoglutarate <=> Succinyl-CoA. 2 Reduced ferredoxin + Succinyl-CoA + CO2 + 2 H+ <=> 2 Oxidized ferredoxin + 2-Oxoglutarate + CoA (R01197, EC 1.2.7.11, 1.2.7.3). Catalysed by 2-oxoglutarate/2-oxoacid ferredoxin oxidoreductase subunit alpha: korA; 2-oxoglutarate/2-oxoacid ferredoxin oxidoreductase subunit beta: korB; 2-oxoglutarate ferredoxin oxidoreductase subunit delta: MCACP_00550.
2-Oxoglutarate <=> Succinyl-CoA. 2-Oxoglutarate + CoA + NAD+ <=> Succinyl-CoA + CO2 + NADH + H+ (R08549, EC 1.2.1.105). Catalysed by dihydrolipoyl dehydrogenase: lpdG.
L-Glutamate <=> 2-Oxoglutarate. 2 L-Glutamate + NADP+ <=> L-Glutamine + 2-Oxoglutarate + NADPH + H+ (R00114, EC 1.4.1.13). Catalysed by glutamate synthase (NADPH) small chain: gltD (MCACP_16680).
L-Glutamate <=> L-Glutamyl 5-phosphate. ATP + L-Glutamate <=> ADP + L-Glutamyl 5-phosphate (R00239, EC 2.7.2.11). Catalysed by glutamate 5-kinase: proB (MCACP_06100).
L-Glutamate <=> N-Acetyl-L-glutamate. Acetyl-CoA + L-Glutamate <=> CoA + N-Acetyl-L-glutamate (R00259, EC 2.3.1.1). Catalysed by glutamate N-acetyltransferase / amino-acid N-acetyltransferase: argJ (MCACP_25560).
N-Acetyl-L-glutamate <=> N-Acetyl-L-glutamate 5-phosphate. ATP + N-Acetyl-L-glutamate <=> ADP + N-Acetyl-L-glutamate 5-phosphate (R02649, EC 2.7.2.8). Catalysed by acetylglutamate kinase: argB (MCACP_25550).
Uroporphyrinogen I <=> Coproporphyrinogen I. Uroporphyrinogen I <=> Coproporphyrinogen I + 4 CO2 (R04972, EC 4.1.1.37). Catalysed by uroporphyrinogen decarboxylase: hemE_1.
3-Phospho-D-glycerate <=> 3-Phospho-D-glyceroyl phosphate. ATP + 3-Phospho-D-glycerate <=> ADP + 3-Phospho-D-glyceroyl phosphate (R01512, EC 2.7.2.3). Catalysed by phosphoglycerate kinase: pgk (MCACP_02780).
3-Phospho-D-glycerate <=> 3-Phosphonooxypyruvate. 3-Phospho-D-glycerate + NAD+ <=> 3-Phosphonooxypyruvate + NADH + H+ (R01513, EC 1.1.1.95). Catalysed by D-3-phosphoglycerate dehydrogenase / 2-oxoglutarate reductase: serA (MCACP_00350), ghrB (MCACP_05660).
L-Serine <=> Pyruvate. L-Serine <=> Pyruvate + Ammonia (R00220, EC 4.3.1.17). Catalysed by L-serine dehydratase: sdhA (MCACP_21390), sdhB (MCACP_21400), MCACP_23470.
L-Serine <=> O-Phospho-L-serine. O-Phospho-L-serine + H2O <=> L-Serine + Orthophosphate (R00582, EC 3.1.3.3). Catalysed by phosphoserine phosphatase: pspA (MCACP_12760).
L-Cystathionine <=> L-Homocysteine. L-Cystathionine + H2O <=> L-Homocysteine + Ammonia + Pyruvate (R01286, EC 4.4.1.13). Catalysed by cysteine-S-conjugate beta-lyase: metC (MCACP_21750).
L-Homocysteine <=> L-Methionine. 5-Methyltetrahydrofolate + L-Homocysteine <=> Tetrahydrofolate + L-Methionine (R00946, EC 2.1.1.13). Catalysed by 5-methyltetrahydrofolate--homocysteine methyltransferase: acsE_3 (MCACP_22930), acsE_4 (MCACP_23660).
2-(2'-Methylthio)ethylmalic acid <=> 3-(2'-Methylthio)ethylmalic acid (R08620, EC 4.2.1.170). Catalysed by 3-isopropylmalate/(R)-2-methylmalate dehydratase large subunit: dmdA_1, dmdA_2.
2-Oxo-5-methylthiopentanoic acid <=> Homomethionine. 2-Oxo-5-methylthiopentanoic acid + L-Amino acid <=> Homomethionine + 2-Oxo acid (R08622, EC 2.6.1.-). Catalysed by branched-chain amino acid aminotransferase: ilvE_2.
D-Glycerate <=> 2-Phospho-D-glycerate. D-Glycerate + ATP <=> 2-Phospho-D-glycerate + ADP (R08572, EC 2.7.1.165). Catalysed by glycerate 2-kinase: garK (MCACP_04180).
2-Phospho-D-glycerate <=> Phosphoenolpyruvate. 2-Phospho-D-glycerate <=> Phosphoenolpyruvate + H2O (R00658, EC 4.2.1.11). Catalysed by enolase 1/2/3: eno (MCACP_02810).
2-Phospho-D-glycerate <=> 3-Phospho-D-glycerate (R01518, EC 5.4.2.12). Catalysed by 2,3-bisphosphoglycerate-independent phosphoglycerate mutase: gpmI (MCACP_02800).
Ammonia <=> Carbamoyl phosphate. ATP + Ammonia + HCO3- <=> ADP + Carbamoyl phosphate + H2O (R00150, EC 2.7.2.2). Catalysed by carbamate kinase: arcC1_1 (MCACP_23800), arcC1_2 (MCACP_23830).
Ammonia <=> L-Glutamine. L-Glutamine + H2O <=> L-Glutamate + Ammonia (R00256, EC 3.5.1.2, 6.3.5.5). Catalysed by carbamoyl-phosphate synthase large subunit: carB; carbamoyl-phosphate synthase small subunit: carA_1; phosphoribosylformylglycinamidine synthase subunit PurQ / glutaminase: purQ (MCACP_22810).
L-Proline <=> (S)-1-Pyrroline-5-carboxylate. L-Proline + NAD+ <=> (S)-1-Pyrroline-5-carboxylate + NADH + H+ (R01248, EC 1.5.1.2). Catalysed by pyrroline-5-carboxylate reductase: proC (MCACP_09050).
L-Proline <=> (S)-1-Pyrroline-5-carboxylate. L-Proline + NADP+ <=> (S)-1-Pyrroline-5-carboxylate + NADPH + H+ (R01251, EC 1.5.1.2). Catalysed by pyrroline-5-carboxylate reductase: proC.
Links Glycerol and Glycerone. Glycerol + NAD+ <=> Glycerone + NADH + H+ (R01034, EC 1.1.1.6). Catalysed by glycerol dehydrogenase: gldA (MCACP_13860).
Phosphatidylserine <=> Phosphatidylethanolamine. Phosphatidylserine <=> Phosphatidylethanolamine + CO2 (R02055, EC 4.1.1.65). Catalysed by phosphatidylserine decarboxylase: psd (MCACP_04370).
Phosphatidate <=> CDP-diacylglycerol. CTP + Phosphatidate <=> Diphosphate + CDP-diacylglycerol (R01799, EC 2.7.7.41). Catalysed by phosphatidate cytidylyltransferase: MCACP_11660.
Phosphatidate <=> 1-Acyl-sn-glycerol 3-phosphate. Phosphatidate + CoA <=> 1-Acyl-sn-glycerol 3-phosphate + Acyl-CoA (R02241, EC 2.3.1.51). Catalysed by 1-acyl-sn-glycerol-3-phosphate acyltransferase: aas (MCACP_15410).
1,2-Diacyl-sn-glycerol <=> Phosphatidate. ATP + 1,2-Diacyl-sn-glycerol <=> ADP + Phosphatidate (R02240, EC 2.7.1.107). Catalysed by diacylglycerol kinase (ATP): dgkA (MCACP_06730).
ADP <=> ATP. ATP + NDP <=> ADP + Nucleoside triphosphate (R00331, EC 2.7.4.6). Catalysed by nucleoside-diphosphate kinase: ndk (MCACP_01300).
L-Glutamate 5-semialdehyde <=> L-Glutamyl 5-phosphate. L-Glutamate 5-semialdehyde + Orthophosphate + NADP+ <=> L-Glutamyl 5-phosphate + NADPH + H+ (R03313, EC 1.2.1.41). Catalysed by glutamate-5-semialdehyde dehydrogenase: proA (MCACP_06110).
N-Acetyl-L-glutamate 5-semialdehyde <=> N-Acetyl-L-glutamate 5-phosphate. N-Acetyl-L-glutamate 5-semialdehyde + Orthophosphate + NADP+ <=> N-Acetyl-L-glutamate 5-phosphate + NADPH + H+ (R03443, EC 1.2.1.38). Catalysed by N-acetyl-gamma-glutamyl-phosphate reductase: argC (MCACP_25570).
S-Adenosylmethioninamine + Putrescine <=> Spermidine. S-Adenosylmethioninamine + Putrescine <=> 5'-Methylthioadenosine + Spermidine (R01920, EC 2.5.1.16). Catalysed by spermidine synthase: speE_1 (MCACP_19960).
sn-Glycerol 3-phosphate <=> Glycerone phosphate. sn-Glycerol 3-phosphate + NAD+ <=> Glycerone phosphate + NADH + H+ (R00842, EC 1.1.1.94). Catalysed by glycerol-3-phosphate dehydrogenase (NAD(P)+): gpsA (MCACP_15300).
sn-Glycerol 3-phosphate <=> Glycerone phosphate. sn-Glycerol 3-phosphate + NADP+ <=> Glycerone phosphate + NADPH + H+ (R00844, EC 1.1.1.94). Catalysed by glycerol-3-phosphate dehydrogenase (NAD(P)+): gpsA.
sn-Glycerol 3-phosphate <=> 1-Acyl-sn-glycerol 3-phosphate. Acyl phosphate + sn-Glycerol 3-phosphate <=> 1-Acyl-sn-glycerol 3-phosphate + Orthophosphate (R12241, EC 2.3.1.275). Catalysed by acyl phosphate:glycerol-3-phosphate acyltransferase: plsY_2 (MCACP_15310).
D-Ribulose 5-phosphate <=> D-Xylulose 5-phosphate (R01529, EC 5.1.3.1). Catalysed by ribulose-phosphate 3-epimerase: rpe (MCACP_09630).
2-Polyprenyl-6-methoxy-1,4-benzoquinone <=> 2-Polyprenyl-3-methyl-6-methoxy-1,4-benzoquinone. 2-Polyprenyl-6-methoxy-1,4-benzoquinone + S-Adenosyl-L-methionine <=> 2-Polyprenyl-3-methyl-6-methoxy-1,4-benzoquinone + S-Adenosyl-L-homocysteine (R08774). Catalysed by demethylmenaquinone methyltransferase / 2-methoxy-6-polyprenyl-1,4-benzoquinol methylase: menG.
D-Fructose 6-phosphate <=> D-Fructose 1,6-bisphosphate. ATP + D-Fructose 6-phosphate <=> ADP + D-Fructose 1,6-bisphosphate (R00756, EC 2.7.1.11). Catalysed by 6-phosphofructokinase 1: pfkA (MCACP_20650); ATP-dependent phosphofructokinase / diphosphate-dependent phosphofructokinase: pfp (MCACP_14280), pfkA2 (MCACP_19320).
D-Fructose 1,6-bisphosphate <=> Glycerone phosphate + D-Glyceraldehyde 3-phosphate (R01068, EC 4.1.2.13). Catalysed by fructose 1,6-bisphosphate aldolase/phosphatase: fbp (MCACP_25140); fructose-bisphosphate aldolase, class II: ydjI (MCACP_00260), fba (MCACP_27080).
D-Glyceraldehyde 3-phosphate <=> Glycerone phosphate (R01015, EC 5.3.1.1). Catalysed by triosephosphate isomerase (TIM): tpiA (MCACP_02790).
D-Glyceraldehyde 3-phosphate <=> 3-Phospho-D-glyceroyl phosphate. D-Glyceraldehyde 3-phosphate + Orthophosphate + NAD+ <=> 3-Phospho-D-glyceroyl phosphate + NADH + H+ (R01061, EC 1.2.1.12). Catalysed by glyceraldehyde 3-phosphate dehydrogenase (phosphorylating): gap (MCACP_02770).
D-Glyceraldehyde 3-phosphate + D-Fructose 6-phosphate <=> D-Erythrose 4-phosphate + D-Xylulose 5-phosphate. D-Fructose 6-phosphate + D-Glyceraldehyde 3-phosphate <=> D-Erythrose 4-phosphate + D-Xylulose 5-phosphate (R01067, EC 2.2.1.1). Catalysed by transketolase: aptA (MCACP_02540), aptB (MCACP_02550).
D-Glyceraldehyde 3-phosphate + Sedoheptulose 7-phosphate <=> D-Xylulose 5-phosphate + D-Ribose 5-phosphate. Sedoheptulose 7-phosphate + D-Glyceraldehyde 3-phosphate <=> D-Ribose 5-phosphate + D-Xylulose 5-phosphate (R01641, EC 2.2.1.1). Catalysed by transketolase: aptA, aptB.
D-Ribose 5-phosphate <=> 5-Phospho-alpha-D-ribose 1-diphosphate. ATP + D-Ribose 5-phosphate <=> AMP + 5-Phospho-alpha-D-ribose 1-diphosphate (R01049, EC 2.7.6.1). Catalysed by ribose-phosphate pyrophosphokinase: prs (MCACP_01040).
D-Ribose 5-phosphate <=> D-Ribulose 5-phosphate (R01056, EC 5.3.1.6). Catalysed by ribose 5-phosphate isomerase B: ywlF (MCACP_26960).
D-Glyceraldehyde 3-phosphate + Sedoheptulose 7-phosphate <=> D-Erythrose 4-phosphate + D-Fructose 6-phosphate. Sedoheptulose 7-phosphate + D-Glyceraldehyde 3-phosphate <=> D-Erythrose 4-phosphate + D-Fructose 6-phosphate (R08575, EC 2.2.1.2). Catalysed by transaldolase: tal (MCACP_27060).
D-Fructose 6-phosphate <=> D-Fructose 1,6-bisphosphate. D-Fructose 1,6-bisphosphate + H2O <=> D-Fructose 6-phosphate + Orthophosphate (R00762, EC 3.1.3.11). Catalysed by fructose 1,6-bisphosphate aldolase/phosphatase: fbp.
D-Fructose 6-phosphate <=> D-Fructose 1,6-bisphosphate. Diphosphate + D-Fructose 6-phosphate <=> Orthophosphate + D-Fructose 1,6-bisphosphate (R00764, EC 2.7.1.90). Catalysed by ATP-dependent phosphofructokinase / diphosphate-dependent phosphofructokinase: pfp, pfkA2.
2-Oxoadipate <=> Glutaryl-CoA. 2-Oxoadipate + CoA + NAD+ <=> Glutaryl-CoA + CO2 + NADH + H+ (R01933, EC 1.2.1.-). Catalysed by dihydrolipoyl dehydrogenase: lpdG.
Indole <=> L-Tryptophan. L-Serine + Indole <=> L-Tryptophan + H2O (R00674, EC 4.2.1.20). Catalysed by tryptophan synthase alpha chain: trpA; tryptophan synthase beta chain: trpB.
S-Adenosyl-L-methionine <=> S-Adenosylmethioninamine. S-Adenosyl-L-methionine + H+ <=> S-Adenosylmethioninamine + CO2 (R00178, EC 4.1.1.50). Catalysed by S-adenosylmethionine decarboxylase: speH (MCACP_14740).
L-Arginine <=> Agmatine. L-Arginine <=> Agmatine + CO2 (R00566, EC 4.1.1.19). Catalysed by arginine decarboxylase: speA_2 (MCACP_25130).
Agmatine <=> Putrescine. Agmatine + H2O <=> Putrescine + Urea (R01157, EC 3.5.3.11). Catalysed by agmatinase: speB (MCACP_19950).
Prephenate <=> 3-(4-Hydroxyphenyl)pyruvate. Prephenate + NAD+ <=> 3-(4-Hydroxyphenyl)pyruvate + CO2 + NADH + H+ (R01728, EC 1.3.1.12). Catalysed by prephenate dehydrogenase: MCACP_15440.
Isocitrate <=> 2-Oxoglutarate. Isocitrate + NAD+ <=> 2-Oxoglutarate + CO2 + NADH + H+ (R00709, EC 1.1.1.41). Catalysed by isocitrate dehydrogenase (NAD+): icd (MCACP_10460).
(S)-Malate <=> Fumarate. (S)-Malate <=> Fumarate + H2O (R01082, EC 4.2.1.2). Catalysed by fumarate hydratase subunit alpha: ttdA (MCACP_23820); fumarate hydratase subunit beta: fumB (MCACP_23810).
D-Glucose 1-phosphate <=> alpha-D-Glucose 6-phosphate (R00959, EC 5.4.2.2). Catalysed by phosphomannomutase / phosphoglucomutase: algC_1, algC_2.
alpha-D-Glucose 6-phosphate <=> beta-D-Glucose 6-phosphate (R02739, EC 5.3.1.9). Catalysed by glucose-6-phosphate isomerase, archaeal: pgiA_1 (MCACP_05370), pgiA_2 (MCACP_23890).
beta-D-Glucose 6-phosphate <=> D-Glucono-1,5-lactone 6-phosphate. beta-D-Glucose 6-phosphate + NADP+ <=> D-Glucono-1,5-lactone 6-phosphate + NADPH + H+ (R02736, EC 1.1.1.363, 1.1.1.49). Catalysed by glucose-6-phosphate 1-dehydrogenase: zwf (MCACP_25830).
6-Phospho-D-gluconate <=> D-Ribulose 5-phosphate. 6-Phospho-D-gluconate + NADP+ <=> D-Ribulose 5-phosphate + CO2 + NADPH + H+ (R01528, EC 1.1.1.44). Catalysed by 6-phosphogluconate dehydrogenase: MCACP_14750.
6-Phospho-D-gluconate <=> D-Ribulose 5-phosphate. 6-Phospho-D-gluconate + NAD+ <=> D-Ribulose 5-phosphate + CO2 + NADH + H+ (R10221, EC 1.1.1.343). Catalysed by 6-phosphogluconate dehydrogenase: MCACP_14750.
beta-D-Glucose 6-phosphate <=> D-Glucono-1,5-lactone 6-phosphate. beta-D-Glucose 6-phosphate + NAD+ <=> D-Glucono-1,5-lactone 6-phosphate + NADH + H+ (R10907, EC 1.1.1.363). Catalysed by glucose-6-phosphate 1-dehydrogenase: zwf.
alpha-D-Glucose 6-phosphate <=> beta-D-Fructose 6-phosphate (R02740, EC 5.3.1.9). Catalysed by glucose-6-phosphate isomerase, archaeal: pgiA_1, pgiA_2.
alpha-D-Glucose 6-phosphate <=> D-Fructose 6-phosphate (R13199, EC 5.3.1.9). Catalysed by glucose-6-phosphate isomerase, archaeal: pgiA_1, pgiA_2.
D-Glucose 1-phosphate <=> D-Glucose 6-phosphate (R08639, EC 5.4.2.2). Catalysed by phosphomannomutase / phosphoglucomutase: algC_1, algC_2.
D-Glucose 6-phosphate <=> D-Glucose. ATP + D-Glucose <=> ADP + D-Glucose 6-phosphate (R00299, EC 2.7.1.2). Catalysed by glucokinase: glcK_1 (MCACP_04620), glkA (MCACP_06880), glcK_2 (MCACP_08760).
D-Glucose 6-phosphate <=> D-Fructose 6-phosphate (R00771, EC 5.3.1.9). Catalysed by glucose-6-phosphate isomerase, archaeal: pgiA_1, pgiA_2.
myo-Inositol <=> 2,4,6/3,5-Pentahydroxycyclohexanone. myo-Inositol + NAD+ <=> 2,4,6/3,5-Pentahydroxycyclohexanone + NADH + H+ (R01183, EC 1.1.1.18). Catalysed by myo-inositol 2-dehydrogenase / D-chiro-inositol 1-dehydrogenase: iolG_2 (MCACP_16880).
L-Homoserine <=> O-Succinyl-L-homoserine. Succinyl-CoA + L-Homoserine <=> CoA + O-Succinyl-L-homoserine (R01777, EC 2.3.1.46). Catalysed by homoserine O-acetyltransferase/O-succinyltransferase: metXA (MCACP_15250).
O-Succinyl-L-homoserine <=> Succinate + L-Cystathionine. O-Succinyl-L-homoserine + L-Cysteine <=> L-Cystathionine + Succinate (R03260, EC 2.5.1.48). Catalysed by cystathionine gamma-synthase: metB (MCACP_21740).
Succinate <=> Succinyl-CoA. ATP + Succinate + CoA <=> ADP + Orthophosphate + Succinyl-CoA (R00405, EC 6.2.1.5). Catalysed by succinyl-CoA synthetase alpha subunit: sucD_1 (MCACP_01440), sucD_3 (MCACP_11300); succinyl-CoA synthetase beta subunit: sucC_1 (MCACP_01420), sucC_2 (MCACP_11290).
Aminofructose 6-phosphate <=> Iminoerythrose 4-phosphate. Aminofructose 6-phosphate + D-Ribose 5-phosphate <=> Iminoerythrose 4-phosphate + Sedoheptulose 7-phosphate (R06590, EC 2.2.1.1). Catalysed by transketolase: aptA, aptB.
AMP <=> ADP. ATP + AMP <=> 2 ADP (R00127, EC 2.7.4.3). Catalysed by adenylate kinase: adk (MCACP_27410).
IMP <=> 1-(5'-Phosphoribosyl)-5-formamido-4-imidazolecarboxamide. IMP + H2O <=> 1-(5'-Phosphoribosyl)-5-formamido-4-imidazolecarboxamide (R01127, EC 3.5.4.10). Catalysed by phosphoribosylaminoimidazolecarboxamide formyltransferase / IMP cyclohydrolase: purH (MCACP_22760).
IMP <=> Xanthosine 5'-phosphate. IMP + NAD+ + H2O <=> Xanthosine 5'-phosphate + NADH + H+ (R01130, EC 1.1.1.205). Catalysed by IMP dehydrogenase: guaB (MCACP_12780).
Xanthosine 5'-phosphate <=> Xanthine. Xanthosine 5'-phosphate + Diphosphate <=> Xanthine + 5-Phospho-alpha-D-ribose 1-diphosphate (R02142, EC 2.4.2.22, 2.4.2.8). Catalysed by hypoxanthine phosphoribosyltransferase: hpt (MCACP_23380); xanthine phosphoribosyltransferase: xpt (MCACP_03520).
Xanthosine 5'-phosphate <=> Xanthosine. Xanthosine 5'-phosphate + H2O <=> Xanthosine + Orthophosphate (R02719, EC 3.1.3.5). Catalysed by 5'/3'-nucleotidase: surE (MCACP_13190).
L-Asparagine <=> L-Aspartate. ATP + L-Aspartate + L-Glutamine + H2O <=> AMP + Diphosphate + L-Asparagine + L-Glutamate (R00578, EC 6.3.5.4). Catalysed by asparagine synthase (glutamine-hydrolysing): asnO (MCACP_21170).
(S)-Lactate <=> Pyruvate. (S)-Lactate + NAD+ <=> Pyruvate + NADH + H+ (R00703, EC 1.1.1.27). Catalysed by L-lactate dehydrogenase: ldh (MCACP_20060).
5-Phosphoribosylamine <=> 5-Phospho-alpha-D-ribose 1-diphosphate. 5-Phosphoribosylamine + Diphosphate + L-Glutamate <=> L-Glutamine + 5-Phospho-alpha-D-ribose 1-diphosphate + H2O (R01072, EC 2.4.2.14). Catalysed by amidophosphoribosyltransferase: purF (MCACP_22790).
L-Leucine <=> 4-Methyl-2-oxopentanoate. L-Leucine + 2-Oxoglutarate <=> 4-Methyl-2-oxopentanoate + L-Glutamate (R01090, EC 2.6.1.42). Catalysed by branched-chain amino acid aminotransferase: ilvE_2.
Butanoyl-CoA <=> Crotonoyl-CoA. Butanoyl-CoA + FAD <=> FADH2 + Crotonoyl-CoA (R01175, EC 1.3.8.1). Catalysed by butyryl-CoA dehydrogenase: bcd_1 (MCACP_14220), bcd_2 (MCACP_25310).
beta-D-Glucose <=> beta-D-Glucose 6-phosphate. ATP + beta-D-Glucose <=> ADP + beta-D-Glucose 6-phosphate (R01600, EC 2.7.1.2). Catalysed by glucokinase: glcK_1, glkA, glcK_2.
Apo-[acyl-carrier protein] <=> Acyl-carrier protein. CoA + Apo-[acyl-carrier protein] <=> Adenosine 3',5'-bisphosphate + Acyl-carrier protein (R01625, EC 2.7.8.7). Catalysed by holo-[acyl-carrier protein] synthase: acpS (MCACP_24350).
alpha-D-Glucose <=> alpha-D-Glucose 6-phosphate. ATP + alpha-D-Glucose <=> ADP + alpha-D-Glucose 6-phosphate (R01786, EC 2.7.1.2). Catalysed by glucokinase: glcK_1, glkA, glcK_2.
N-Acetylornithine <=> N-Acetyl-L-glutamate 5-semialdehyde. N-Acetylornithine + 2-Oxoglutarate <=> N-Acetyl-L-glutamate 5-semialdehyde + L-Glutamate (R02283, EC 2.6.1.11). Catalysed by acetylornithine/N-succinyldiaminopimelate aminotransferase: argD (MCACP_25540).
(S)-3-Hydroxybutanoyl-CoA <=> Crotonoyl-CoA. (S)-3-Hydroxybutanoyl-CoA <=> Crotonoyl-CoA + H2O (R03026, EC 4.2.1.150). Catalysed by short-chain-enoyl-CoA hydratase: crt (MCACP_25260).
(S)-2-Methylbutanoyl-CoA <=> 2-Methylbut-2-enoyl-CoA. (S)-2-Methylbutanoyl-CoA + Acceptor <=> 2-Methylbut-2-enoyl-CoA + Reduced acceptor (R03172, EC 1.3.8.1). Catalysed by butyryl-CoA dehydrogenase: bcd_1, bcd_2.
5-Phosphoribosylamine <=> 5'-Phosphoribosylglycinamide. ATP + 5-Phosphoribosylamine + Glycine <=> ADP + Orthophosphate + 5'-Phosphoribosylglycinamide (R04144, EC 6.3.4.13). Catalysed by phosphoribosylamine---glycine ligase: purD (MCACP_22750).
5'-Phosphoribosylglycinamide <=> 5'-Phosphoribosyl-N-formylglycinamide. 10-Formyltetrahydrofolate + 5'-Phosphoribosylglycinamide <=> Tetrahydrofolate + 5'-Phosphoribosyl-N-formylglycinamide (R04325, EC 2.1.2.2). Catalysed by phosphoribosylglycinamide formyltransferase 1: purN (MCACP_22770).
5'-Phosphoribosyl-N-formylglycinamide <=> 2-(Formamido)-N1-(5'-phosphoribosyl)acetamidine. ATP + 5'-Phosphoribosyl-N-formylglycinamide + L-Glutamine + H2O <=> ADP + Orthophosphate + 2-(Formamido)-N1-(5'-phosphoribosyl)acetamidine + L-Glutamate (R04463, EC 6.3.5.3). Catalysed by phosphoribosylformylglycinamidine synthase subunit PurS: purS (MCACP_22820); phosphoribosylformylglycinamidine synthase subunit PurQ / glutaminase: purQ; phosphoribosylformylglycinamidine synthase subunit PurL: purL (MCACP_22800).
2-(Formamido)-N1-(5'-phosphoribosyl)acetamidine <=> Aminoimidazole ribotide. ATP + 2-(Formamido)-N1-(5'-phosphoribosyl)acetamidine <=> ADP + Orthophosphate + Aminoimidazole ribotide (R04208, EC 6.3.3.1). Catalysed by phosphoribosylformylglycinamidine cyclo-ligase: purM (MCACP_22780).
5-Carboxyamino-1-(5-phospho-D-ribosyl)imidazole <=> 1-(5-Phospho-D-ribosyl)-5-amino-4-imidazolecarboxylate (R07405, EC 5.4.99.18). Catalysed by 5-(carboxyamino)imidazole ribonucleotide mutase: purE (MCACP_22850).
1-(5-Phospho-D-ribosyl)-5-amino-4-imidazolecarboxylate <=> 1-(5'-Phosphoribosyl)-5-amino-4-(N-succinocarboxamide)-imidazole. ATP + 1-(5-Phospho-D-ribosyl)-5-amino-4-imidazolecarboxylate + L-Aspartate <=> ADP + Orthophosphate + 1-(5'-Phosphoribosyl)-5-amino-4-(N-succinocarboxamide)-imidazole (R04591, EC 6.3.2.6). Catalysed by phosphoribosylaminoimidazole-succinocarboxamide synthase: purC (MCACP_22830).
1-(5'-Phosphoribosyl)-5-amino-4-(N-succinocarboxamide)-imidazole <=> 1-(5'-Phosphoribosyl)-5-amino-4-imidazolecarboxamide. 1-(5'-Phosphoribosyl)-5-amino-4-(N-succinocarboxamide)-imidazole <=> Fumarate + 1-(5'-Phosphoribosyl)-5-amino-4-imidazolecarboxamide (R04559, EC 4.3.2.2). Catalysed by adenylosuccinate lyase: purB (MCACP_22840).
1-(5'-Phosphoribosyl)-5-amino-4-imidazolecarboxamide <=> 1-(5'-Phosphoribosyl)-5-formamido-4-imidazolecarboxamide. 10-Formyltetrahydrofolate + 1-(5'-Phosphoribosyl)-5-amino-4-imidazolecarboxamide <=> Tetrahydrofolate + 1-(5'-Phosphoribosyl)-5-formamido-4-imidazolecarboxamide (R04560, EC 2.1.2.3). Catalysed by phosphoribosylaminoimidazolecarboxamide formyltransferase / IMP cyclohydrolase: purH.
Homoisocitrate <=> (Z)-But-1-ene-1,2,4-tricarboxylate. Homoisocitrate <=> (Z)-But-1-ene-1,2,4-tricarboxylate + H2O (R04371, EC 4.2.1.114). Catalysed by methanogen homoaconitase large subunit: hacA.
2-Octaprenyl-6-methoxy-1,4-benzoquinone <=> 2-Octaprenyl-3-methyl-6-methoxy-1,4-benzoquinone. 2-Octaprenyl-6-methoxy-1,4-benzoquinone + S-Adenosyl-L-methionine <=> 2-Octaprenyl-3-methyl-6-methoxy-1,4-benzoquinone + S-Adenosyl-L-homocysteine (R04990). Catalysed by demethylmenaquinone methyltransferase / 2-methoxy-6-polyprenyl-1,4-benzoquinol methylase: menG.
UDP-glucose <=> D-Glucose 1-phosphate. UTP + D-Glucose 1-phosphate <=> Diphosphate + UDP-glucose (R00289, EC 2.7.7.9). Catalysed by UTP--glucose-1-phosphate uridylyltransferase: gtaB (MCACP_15760).
D-Fructose <=> D-Fructose 6-phosphate. ATP + D-Fructose <=> ADP + D-Fructose 6-phosphate (R00760, EC 2.7.1.4). Catalysed by fructokinase: scrK (MCACP_00290).
UDP-glucose <=> alpha,alpha'-Trehalose 6-phosphate. UDP-glucose + alpha-D-Glucose 6-phosphate <=> UDP + alpha,alpha'-Trehalose 6-phosphate (R02737, EC 2.4.1.15). Catalysed by trehalose 6-phosphate synthase: otsA (MCACP_15740).
alpha,alpha'-Trehalose 6-phosphate <=> alpha,alpha-Trehalose. alpha,alpha'-Trehalose 6-phosphate + H2O <=> alpha,alpha-Trehalose + Orthophosphate (R02778, EC 3.1.3.12). Catalysed by trehalose 6-phosphate phosphatase: otsB (MCACP_15750).
Enzyme N6-(dihydrolipoyl)lysine + NAD+ <=> Enzyme N6-(lipoyl)lysine + NADH + H+ (R07618, EC 1.8.1.4). Catalysed by dihydrolipoyl dehydrogenase: lpdG.

Other genes on the map:
ppdK (MCACP_06840): (GenBank) Pyruvate, phosphate dikinase [K01006; EC 2.7.9.1]
plsX (MCACP_09900): (GenBank) Phosphate acyltransferase [K03621; EC 2.3.1.274]

Modules complete in this genome:
Lysine biosynthesis, DAP aminotransferase pathway, aspartate => lysine (M00527)
Valine/isoleucine biosynthesis, pyruvate => valine / 2-oxobutanoate => isoleucine (M00019)
Cysteine biosynthesis, serine => cysteine (M00021)
Shikimate pathway, phosphoenolpyruvate + erythrose-4P => chorismate (M00022)
Tryptophan biosynthesis, chorismate => tryptophan (M00023)
C10-C20 isoprenoid biosynthesis, bacteria (M00364)
Histidine biosynthesis, PRPP => histidine (M00026)
Threonine biosynthesis, aspartate => homoserine => threonine (M00018)
C5 isoprenoid biosynthesis, non-mevalonate pathway (M00096)
Leucine biosynthesis, 2-oxoisovalerate => 2-oxoisocaproate (M00432)
Heme biosynthesis, archaea, siroheme => heme (M00847)
